modelKMX_galactosidase (edkerk/pcSecYeastSpecies): Reactions with no subsystem (part 51 of 113)
Organism: an organism or community that the file does not name
17129 reactions and 738 genes.

- 570 ATP + 570 H2O + KLMA 60172 subunit -> 570 H+ + 570 ADP + 570 phosphate + 21 L-glycine + 42 L-serine + 65 L-glutamate + 23 L-glutamine + 29 L-aspartate + 35 L-alanine + 10 L-asparagine + 28 L-arginine + 10 L-threonine + 3 L-tryptophan + 7 L-methionine + 31 L-leucine + 22 L-valine + 12 L-isoleucine + 77 L-lysine + 12 L-proline + 4 L-histidine + 6 L-phenylalanine + 3 L-tyrosine in the cytoplasm. r_KLMA_60172_subunit_degradation, no gene assigned.
- 956 ATP + 956 H2O + KLMA 60179 subunit -> 956 H+ + 956 ADP + 956 phosphate + 52 L-glycine + 48 L-serine + 54 L-glutamate + 31 L-glutamine + 39 L-aspartate + 63 L-alanine + 17 L-asparagine + 60 L-arginine + 36 L-threonine + 11 L-cysteine + 5 L-tryptophan + 14 L-methionine + 78 L-leucine + 71 L-valine + 32 L-isoleucine + 46 L-lysine + 28 L-proline + 10 L-histidine + 24 L-phenylalanine + 18 L-tyrosine in the cytoplasm. r_KLMA_60179_subunit_degradation, no gene assigned.
- 425 ATP + 425 H2O + KLMA 60197 subunit -> 425 H+ + 425 ADP + 425 phosphate + 10 L-glycine + 15 L-serine + 27 L-glutamate + 18 L-glutamine + 27 L-aspartate + 17 L-alanine + 9 L-asparagine + 15 L-arginine + 14 L-threonine + 6 L-cysteine + 8 L-tryptophan + 6 L-methionine + 35 L-leucine + 15 L-valine + 20 L-isoleucine + 35 L-lysine + 11 L-proline + 16 L-histidine + 14 L-phenylalanine + 10 L-tyrosine in the cytoplasm. r_KLMA_60197_subunit_degradation, no gene assigned.
- 305 ATP + 305 H2O + KLMA 60232 subunit -> 305 H+ + 305 ADP + 305 phosphate + 13 L-glycine + 26 L-serine + 24 L-glutamate + 10 L-glutamine + 17 L-aspartate + 17 L-alanine + 8 L-asparagine + 9 L-arginine + 7 L-threonine + 6 L-methionine + 14 L-leucine + 13 L-valine + 11 L-isoleucine + 36 L-lysine + 5 L-proline + 5 L-histidine + 9 L-phenylalanine + 6 L-tyrosine in the cytoplasm. r_KLMA_60232_subunit_degradation, no gene assigned.
- 1275 ATP + 1275 H2O + KLMA 60277 subunit -> 1275 H+ + 1275 ADP + 1275 phosphate + 54 L-glycine + 78 L-serine + 82 L-glutamate + 39 L-glutamine + 64 L-aspartate + 70 L-alanine + 47 L-asparagine + 56 L-arginine + 44 L-threonine + 3 L-cysteine + 4 L-tryptophan + 22 L-methionine + 94 L-leucine + 57 L-valine + 44 L-isoleucine + 113 L-lysine + 34 L-proline + 14 L-histidine + 41 L-phenylalanine + 22 L-tyrosine in the cytoplasm. r_KLMA_60277_subunit_degradation, no gene assigned.
- 886 ATP + 886 H2O + KLMA 60396 subunit -> 886 H+ + 886 ADP + 886 phosphate + 36 L-glycine + 50 L-serine + 90 L-glutamate + 20 L-glutamine + 41 L-aspartate + 52 L-alanine + 27 L-asparagine + 52 L-arginine + 29 L-threonine + 5 L-cysteine + 3 L-tryptophan + 13 L-methionine + 48 L-leucine + 42 L-valine + 31 L-isoleucine + 77 L-lysine + 21 L-proline + 8 L-histidine + 27 L-phenylalanine + 11 L-tyrosine in the cytoplasm. r_KLMA_60396_subunit_degradation, no gene assigned.
- 217 ATP + 217 H2O + KLMA 70039 subunit -> 217 H+ + 217 ADP + 217 phosphate + 7 L-glycine + 8 L-serine + 15 L-glutamate + 13 L-glutamine + 8 L-aspartate + 12 L-alanine + 6 L-asparagine + 8 L-arginine + 12 L-threonine + 2 L-cysteine + 3 L-methionine + 16 L-leucine + 14 L-valine + 5 L-isoleucine + 18 L-lysine + 5 L-proline + 5 L-histidine + 2 L-phenylalanine + 9 L-tyrosine in the cytoplasm. r_KLMA_70039_subunit_degradation, no gene assigned.
- 187 ATP + 187 H2O + KLMA 70047 subunit -> 187 H+ + 187 ADP + 187 phosphate + 5 L-glycine + 2 L-serine + 18 L-glutamate + 9 L-glutamine + 6 L-aspartate + 8 L-alanine + 4 L-asparagine + 13 L-arginine + 6 L-threonine + 3 L-methionine + 12 L-leucine + 5 L-valine + 6 L-isoleucine + 35 L-lysine + 4 L-proline + 3 L-histidine + 2 L-phenylalanine + 4 L-tyrosine in the cytoplasm. r_KLMA_70047_subunit_degradation, no gene assigned.
- 27 ATP + 27 H2O + KLMA 70068 sp -> 27 H+ + 27 ADP + 27 phosphate + L-glycine + 2 L-serine + L-aspartate + L-alanine + L-asparagine + 2 L-arginine + 3 L-methionine + 2 L-leucine + L-valine + 3 L-isoleucine + L-lysine + L-histidine + 2 L-phenylalanine in the cytoplasm. r_KLMA_70068_SP_degradation, no gene assigned.
- 669 ATP + 669 H2O + KLMA 70197 subunit -> 669 H+ + 669 ADP + 669 phosphate + 37 L-glycine + 46 L-serine + 23 L-glutamate + 14 L-glutamine + 34 L-aspartate + 29 L-alanine + 21 L-asparagine + 25 L-arginine + 38 L-threonine + 13 L-cysteine + 16 L-tryptophan + 11 L-methionine + 46 L-leucine + 36 L-valine + 24 L-isoleucine + 41 L-lysine + 22 L-proline + 17 L-histidine + 12 L-phenylalanine + 11 L-tyrosine in the cytoplasm. r_KLMA_70197_subunit_degradation, no gene assigned.
- 1076 ATP + 1076 H2O + KLMA 70235 subunit -> 1076 H+ + 1076 ADP + 1076 phosphate + 35 L-glycine + 58 L-serine + 90 L-glutamate + 41 L-glutamine + 57 L-aspartate + 47 L-alanine + 38 L-asparagine + 44 L-arginine + 33 L-threonine + 4 L-cysteine + 4 L-tryptophan + 15 L-methionine + 79 L-leucine + 35 L-valine + 49 L-isoleucine + 99 L-lysine + 31 L-proline + 14 L-histidine + 36 L-phenylalanine + 20 L-tyrosine in the cytoplasm. r_KLMA_70235_subunit_degradation, no gene assigned.
- 791 ATP + 791 H2O + KLMA 70238 subunit -> 791 H+ + 791 ADP + 791 phosphate + 27 L-glycine + 43 L-serine + 103 L-glutamate + 24 L-glutamine + 64 L-aspartate + 37 L-alanine + 30 L-asparagine + 29 L-arginine + 22 L-threonine + 2 L-cysteine + 3 L-tryptophan + 12 L-methionine + 43 L-leucine + 27 L-valine + 22 L-isoleucine + 72 L-lysine + 10 L-proline + 5 L-histidine + 16 L-phenylalanine + 19 L-tyrosine in the cytoplasm. r_KLMA_70238_subunit_degradation, no gene assigned.
- 678 ATP + 678 H2O + KLMA 70282 subunit -> 678 H+ + 678 ADP + 678 phosphate + 10 L-glycine + 50 L-serine + 39 L-glutamate + 21 L-glutamine + 22 L-aspartate + 21 L-alanine + 35 L-asparagine + 15 L-arginine + 22 L-threonine + 6 L-cysteine + 9 L-tryptophan + 13 L-methionine + 72 L-leucine + 23 L-valine + 29 L-isoleucine + 39 L-lysine + 24 L-proline + 14 L-histidine + 33 L-phenylalanine + 26 L-tyrosine in the cytoplasm. r_KLMA_70282_subunit_degradation, no gene assigned.
- 325 ATP + 325 H2O + KLMA 70284 subunit -> 325 H+ + 325 ADP + 325 phosphate + 6 L-glycine + 33 L-serine + 32 L-glutamate + 7 L-glutamine + 25 L-aspartate + 20 L-alanine + 9 L-asparagine + 12 L-arginine + 8 L-threonine + 3 L-methionine + 17 L-leucine + 18 L-valine + 11 L-isoleucine + 39 L-lysine + 3 L-proline + 2 L-histidine + 5 L-phenylalanine + L-tyrosine in the cytoplasm. r_KLMA_70284_subunit_degradation, no gene assigned.
- 777 ATP + 777 H2O + KLMA 70290 subunit -> 777 H+ + 777 ADP + 777 phosphate + 39 L-glycine + 48 L-serine + 56 L-glutamate + 21 L-glutamine + 43 L-aspartate + 41 L-alanine + 31 L-asparagine + 35 L-arginine + 31 L-threonine + 7 L-cysteine + 9 L-tryptophan + 6 L-methionine + 39 L-leucine + 36 L-valine + 42 L-isoleucine + 52 L-lysine + 19 L-proline + 6 L-histidine + 20 L-phenylalanine + 18 L-tyrosine in the cytoplasm. r_KLMA_70290_subunit_degradation, no gene assigned.
- 1314 ATP + 1314 H2O + KLMA 70362 subunit -> 1314 H+ + 1314 ADP + 1314 phosphate + 39 L-glycine + 80 L-serine + 121 L-glutamate + 39 L-glutamine + 100 L-aspartate + 61 L-alanine + 52 L-asparagine + 28 L-arginine + 43 L-threonine + 2 L-cysteine + 5 L-tryptophan + 14 L-methionine + 107 L-leucine + 46 L-valine + 43 L-isoleucine + 109 L-lysine + 33 L-proline + 16 L-histidine + 44 L-phenylalanine + 30 L-tyrosine in the cytoplasm. r_KLMA_70362_subunit_degradation, no gene assigned.
- 504 ATP + 504 H2O + KLMA 70380 subunit -> 504 H+ + 504 ADP + 504 phosphate + 17 L-glycine + 29 L-serine + 28 L-glutamate + 12 L-glutamine + 25 L-aspartate + 23 L-alanine + 22 L-asparagine + 20 L-arginine + 25 L-threonine + 6 L-cysteine + 4 L-tryptophan + 7 L-methionine + 42 L-leucine + 20 L-valine + 23 L-isoleucine + 34 L-lysine + 10 L-proline + 7 L-histidine + 21 L-phenylalanine + 14 L-tyrosine in the cytoplasm. r_KLMA_70380_subunit_degradation, no gene assigned.
- 339 ATP + 339 H2O + KLMA 70414 subunit -> 339 H+ + 339 ADP + 339 phosphate + 18 L-glycine + 14 L-serine + 21 L-glutamate + 12 L-glutamine + 7 L-aspartate + 16 L-alanine + 9 L-asparagine + 18 L-arginine + 14 L-threonine + L-cysteine + 3 L-tryptophan + 8 L-methionine + 17 L-leucine + 22 L-valine + 14 L-isoleucine + 38 L-lysine + 12 L-proline + 7 L-histidine + 6 L-phenylalanine + 5 L-tyrosine in the cytoplasm. r_KLMA_70414_subunit_degradation, no gene assigned.
- 370 ATP + 370 H2O + KLMA 70415 subunit -> 370 H+ + 370 ADP + 370 phosphate + 21 L-glycine + 32 L-serine + 37 L-glutamate + 11 L-glutamine + 12 L-aspartate + 26 L-alanine + 11 L-asparagine + 24 L-arginine + 10 L-threonine + 2 L-tryptophan + 9 L-methionine + 17 L-leucine + 12 L-valine + 9 L-isoleucine + 29 L-lysine + 8 L-proline + 4 L-histidine + 7 L-phenylalanine + 5 L-tyrosine in the cytoplasm. r_KLMA_70415_subunit_degradation, no gene assigned.
- 878 ATP + 878 H2O + KLMA 70417 subunit -> 878 H+ + 878 ADP + 878 phosphate + 25 L-glycine + 53 L-serine + 55 L-glutamate + 28 L-glutamine + 42 L-aspartate + 34 L-alanine + 33 L-asparagine + 38 L-arginine + 27 L-threonine + 9 L-cysteine + 7 L-tryptophan + 17 L-methionine + 72 L-leucine + 47 L-valine + 38 L-isoleucine + 58 L-lysine + 23 L-proline + 15 L-histidine + 34 L-phenylalanine + 22 L-tyrosine in the cytoplasm. r_KLMA_70417_subunit_degradation, no gene assigned.
- 269 ATP + 269 H2O + KLMA 70445 subunit -> 269 H+ + 269 ADP + 269 phosphate + 9 L-glycine + 15 L-serine + 21 L-glutamate + 10 L-glutamine + 9 L-aspartate + 13 L-alanine + 9 L-asparagine + 20 L-arginine + 12 L-threonine + 2 L-methionine + 16 L-leucine + 10 L-valine + 11 L-isoleucine + 39 L-lysine + 4 L-proline + 2 L-histidine + 4 L-phenylalanine + 2 L-tyrosine in the cytoplasm. r_KLMA_70445_subunit_degradation, no gene assigned.
- 776 ATP + 776 H2O + KLMA 70449 subunit -> 776 H+ + 776 ADP + 776 phosphate + 27 L-glycine + 49 L-serine + 36 L-glutamate + 24 L-glutamine + 39 L-aspartate + 32 L-alanine + 23 L-asparagine + 31 L-arginine + 35 L-threonine + 5 L-cysteine + 6 L-tryptophan + 13 L-methionine + 56 L-leucine + 35 L-valine + 53 L-isoleucine + 55 L-lysine + 26 L-proline + 9 L-histidine + 28 L-phenylalanine + 16 L-tyrosine in the cytoplasm. r_KLMA_70449_subunit_degradation, no gene assigned.
- 721 ATP + 721 H2O + KLMA 80023 subunit -> 721 H+ + 721 ADP + 721 phosphate + 48 L-glycine + 25 L-serine + 42 L-glutamate + 15 L-glutamine + 39 L-aspartate + 32 L-alanine + 22 L-asparagine + 19 L-arginine + 36 L-threonine + 3 L-cysteine + 12 L-tryptophan + 15 L-methionine + 49 L-leucine + 19 L-valine + 34 L-isoleucine + 41 L-lysine + 35 L-proline + 13 L-histidine + 29 L-phenylalanine + 28 L-tyrosine in the cytoplasm. r_KLMA_80023_subunit_degradation, no gene assigned.
- 366 ATP + 366 H2O + KLMA 80030 subunit -> 366 H+ + 366 ADP + 366 phosphate + 14 L-glycine + 22 L-serine + 25 L-glutamate + 16 L-glutamine + 11 L-aspartate + 32 L-alanine + 17 L-asparagine + 21 L-arginine + 11 L-threonine + 4 L-cysteine + 9 L-methionine + 16 L-leucine + 20 L-valine + 4 L-isoleucine + 31 L-lysine + 11 L-proline + 6 L-histidine + 5 L-phenylalanine + 8 L-tyrosine in the cytoplasm. r_KLMA_80030_subunit_degradation, no gene assigned.
- 915 ATP + 915 H2O + KLMA 80126 subunit -> 915 H+ + 915 ADP + 915 phosphate + 36 L-glycine + 51 L-serine + 71 L-glutamate + 34 L-glutamine + 50 L-aspartate + 23 L-alanine + 33 L-asparagine + 39 L-arginine + 32 L-threonine + 5 L-cysteine + 2 L-tryptophan + 12 L-methionine + 56 L-leucine + 40 L-valine + 44 L-isoleucine + 69 L-lysine + 27 L-proline + 14 L-histidine + 36 L-phenylalanine + 31 L-tyrosine in the cytoplasm. r_KLMA_80126_subunit_degradation, no gene assigned.
- 815 ATP + 815 H2O + KLMA 80170 subunit -> 815 H+ + 815 ADP + 815 phosphate + 31 L-glycine + 34 L-serine + 70 L-glutamate + 28 L-glutamine + 51 L-aspartate + 57 L-alanine + 23 L-asparagine + 31 L-arginine + 29 L-threonine + 7 L-cysteine + L-tryptophan + 11 L-methionine + 51 L-leucine + 35 L-valine + 29 L-isoleucine + 64 L-lysine + 28 L-proline + 8 L-histidine + 26 L-phenylalanine + 14 L-tyrosine in the cytoplasm. r_KLMA_80170_subunit_degradation, no gene assigned.
- 375 ATP + 375 H2O + KLMA 80194 subunit -> 375 H+ + 375 ADP + 375 phosphate + 18 L-glycine + 23 L-serine + 21 L-glutamate + 7 L-glutamine + 28 L-aspartate + 17 L-alanine + 11 L-asparagine + 13 L-arginine + 15 L-threonine + L-cysteine + 5 L-tryptophan + 8 L-methionine + 18 L-leucine + 11 L-valine + 10 L-isoleucine + 68 L-lysine + 4 L-proline + 4 L-histidine + 6 L-phenylalanine + 2 L-tyrosine in the cytoplasm. r_KLMA_80194_subunit_degradation, no gene assigned.
- 854 ATP + 854 H2O + KLMA 80272 subunit -> 854 H+ + 854 ADP + 854 phosphate + 29 L-glycine + 54 L-serine + 70 L-glutamate + 26 L-glutamine + 40 L-aspartate + 48 L-alanine + 26 L-asparagine + 31 L-arginine + 25 L-threonine + 3 L-cysteine + 4 L-tryptophan + 8 L-methionine + 74 L-leucine + 37 L-valine + 43 L-isoleucine + 67 L-lysine + 16 L-proline + 16 L-histidine + 22 L-phenylalanine + 19 L-tyrosine in the cytoplasm. r_KLMA_80272_subunit_degradation, no gene assigned.
- 829 ATP + 829 H2O + KLMA 80399 subunit -> 829 H+ + 829 ADP + 829 phosphate + 17 L-glycine + 61 L-serine + 81 L-glutamate + 17 L-glutamine + 74 L-aspartate + 30 L-alanine + 23 L-asparagine + 29 L-arginine + 30 L-threonine + 3 L-cysteine + 2 L-tryptophan + 11 L-methionine + 33 L-leucine + 27 L-valine + 29 L-isoleucine + 99 L-lysine + 23 L-proline + 8 L-histidine + 25 L-phenylalanine + 17 L-tyrosine in the cytoplasm. r_KLMA_80399_subunit_degradation, no gene assigned.
- 109 ATP + 109 H2O + KLMA 80402 subunit -> 109 H+ + 109 ADP + 109 phosphate + L-glycine + 9 L-serine + 12 L-glutamate + 3 L-glutamine + 12 L-aspartate + 3 L-alanine + 4 L-asparagine + 2 L-arginine + 5 L-threonine + 3 L-tryptophan + 3 L-methionine + 6 L-leucine + 3 L-valine + 2 L-isoleucine + 7 L-lysine + 4 L-proline + L-histidine + 3 L-phenylalanine + 2 L-tyrosine in the cytoplasm. r_KLMA_80402_subunit_degradation, no gene assigned.
- dummyER -> dummyER_Kar2ATPcplx in the endoplasmic reticulum. dummyER_DSB_PDI_BIP_NEFS_complex Formation of folding complex with Kar2ATP and disulfide bond formation, no gene assigned.
- 0.0210287 PDI-ox + dummyER_Kar2ATPcplx -> 0.0210287 PDI + dummyER_DSB in the endoplasmic reticulum. dummyER_DSB_PDI_II_PDI1_ERV2_Ero1p_complex Formation of folding complex with Kar2ATP and disulfide bond formation, no gene assigned.
- dummyER_DSB_GPI_G6_OG_M1_M9 -> dummyER_DSB_GPI_G6_OG_M1_M9_misf in the endoplasmic reticulum. dummyER DSB GPI G6 OG M1 M9 ERAD misfold sec Kar2p complex, no gene assigned.
- dummyER_DSB_GPI_G6_OG_M1_M9_misf_G4 -> dummyER_DSB_GPI_G6_OG_M1_M9_misf_G5 in the endoplasmic reticulum. dummyER_DSB_GPI_G6_OG_M1_M9_Survaliancecplx formation of misfoled protein_Yos9p_Hrd3p_Hrd1p_Usa1p_Der1p, no gene assigned.
- dummyER_misfolding -> dummyER_subunit in the cytoplasm. dummyER_degradation_misfolding_c, no gene assigned.
- dummyER_DSB_GPI_G6_OG_M1_M9_misf2 -> dummyER_DSB_GPI_G6_OG_M1_M9_misfolding_acc in the endoplasmic reticulum. dummyER DSB GPI G6 OG M1 M9 cycle accumulation sec acc kar2p complex, no gene assigned.
- 0.332226 GDP-alpha-D-mannose[Golgi] + dummyER DSB GPI G6 OG M1 M8[Golgi] -> 0.332226 GDP[Golgi] + dummyER DSB GPI G6 OG M1 M8 GNG G1[Golgi] in the Golgi. dummyER DSB GPI G6 OG M1 M8 GLNG Golgi N linked glycosylation I sec Och1p complex, no gene assigned.
- 0.332226 GDP-alpha-D-mannose[Golgi] + dummyER DSB GPI G6 OG M1 M8 GNG G1[Golgi] -> 0.332226 GDP[Golgi] + dummyER DSB GPI G6 OG M1 M8 GNG G2[Golgi] in the Golgi. dummyER DSB GPI G6 OG M1 M8 GLNG Golgi N linked glycosylation II sec MPOLI complex, no gene assigned.
- 2.59137 GDP-alpha-D-mannose[Golgi] + dummyER DSB GPI G6 OG M1 M8 GNG G2[Golgi] -> 2.59137 GDP[Golgi] + dummyER DSB GPI G6 OG M1 M8 GNG G3[Golgi] in the Golgi. dummyER DSB GPI G6 OG M1 M8 GLNG Golgi N linked glycosylation III sec MPoLII complex, no gene assigned.
- 0.332226 GDP-alpha-D-mannose[Golgi] + dummyER DSB GPI G6 OG M1 M8 GNG G3[Golgi] -> 0.332226 GDP[Golgi] + dummyER DSB GPI G6 OG M1 M8 GNG G4[Golgi] in the Golgi. dummyER DSB GPI G6 OG M1 M8 GLNG Golgi N linked glycosylation II sec Mnn1p Mnn2p Mnn5p complex, no gene assigned.
- 0.517834 GDP-alpha-D-mannose[Golgi] + dummyER DSB GPI G6 OG M1 M8 GNG G4[Golgi] -> 0.517834 GDP[Golgi] + dummyER DSB GPI G6 OG M1 M8 GNG G4 GOG G1[Golgi] in the Golgi. dummyER DSB GPI G6 OG M1 M8 GNG G4 GLOG Golgi O linked manosylation I sec Kre2p ktr1p ktr3p complex, no gene assigned.
- 0.345223 GDP-alpha-D-mannose[Golgi] + dummyER DSB GPI G6 OG M1 M8 GNG G4 GOG G1[Golgi] -> 0.345223 GDP[Golgi] + dummyER DSB GPI G6 OG M1 M8 GNG G4 GOG G2[Golgi] in the Golgi. dummyER DSB GPI G6 OG M1 M8 GNG G4 GLOG Golgi O linked manosylation II sec Mnn1p complex, no gene assigned.
- dummyER DSB GPI G6 OG M1 M8 GNG G4 GOG G2[Golgi] -> dummyER DSB GPI G6 OG M1 M8 GNG G4 GOG G2 mature[Golgi] in the Golgi. dummyER_DSB_GPI_G6_OG_M1_M8_GNG_G4_GOG_G2 Mature, no gene assigned.
- galactosidase_M9_misf -> galactosidase_M9_misf_G1 in the endoplasmic reticulum. galactosidase M9 ERAD2B, no gene assigned.
- galactosidase_M9_misf_G3 -> galactosidase_M9_misf_G4 in the endoplasmic reticulum. galactosidase M9 GPImisfoldII, no gene assigned.
- galactosidase_M9_misf_G4 -> galactosidase_M9_misf_G5 in the endoplasmic reticulum. galactosidase_M9_Survaliancecplx formation of misfoled protein_Yos9p_Hrd3p_Hrd1p_Usa1p_Der1p, no gene assigned.
- galactosidase_misfolding -> galactosidase_subunit in the cytoplasm. galactosidase_degradation_misfolding_c, no gene assigned.
- 1305 ATP + 1305 H2O + galactosidase_subunit -> 1305 H+ + 1305 ADP + 1305 phosphate + 68 L-glycine + 62 L-serine + 79 L-glutamate + 27 L-glutamine + 75 L-aspartate + 51 L-alanine + 56 L-asparagine + 32 L-arginine + 48 L-threonine + 6 L-cysteine + 19 L-tryptophan + 9 L-methionine + 73 L-leucine + 71 L-valine + 55 L-isoleucine + 79 L-lysine + 47 L-proline + 37 L-histidine + 57 L-phenylalanine + 54 L-tyrosine in the cytoplasm. r_galactosidase_subunit_degradation, no gene assigned.
- galactosidase_M9_misf -> galactosidase_M9_misf2 in the endoplasmic reticulum. galactosidase M9 cycle accumulation, no gene assigned.
- 7 GDP-alpha-D-mannose[Golgi] + galactosidase_M8 -> 7 GDP[Golgi] + galactosidase_M8_GNG_G1 in the Golgi. galactosidase M8 GLNG Golgi N linked glycosylation I sec Och1p complex, no gene assigned.
- 7 GDP-alpha-D-mannose[Golgi] + galactosidase_M8_GNG_G1 -> 7 GDP[Golgi] + galactosidase_M8_GNG_G2 in the Golgi. galactosidase M8 GLNG Golgi N linked glycosylation II sec MPOLI complex, no gene assigned.
- 54.6 GDP-alpha-D-mannose[Golgi] + galactosidase_M8_GNG_G2 -> 54.6 GDP[Golgi] + galactosidase_M8_GNG_G3 in the Golgi. galactosidase M8 GLNG Golgi N linked glycosylation III sec MPoLII complex, no gene assigned.
- 7 GDP-alpha-D-mannose[Golgi] + galactosidase_M8_GNG_G3 -> 7 GDP[Golgi] + galactosidase_M8_GNG_G4 in the Golgi. galactosidase M8 GLNG Golgi N linked glycosylation II sec Mnn1p Mnn2p Mnn5p complex, no gene assigned.
- galactosidase_M8_GNG_G4 -> galactosidase_M8_GNG_G4_mature in the Golgi. galactosidase_M8_GNG_G4 Mature, no gene assigned.
- 27 ATP + 27 H2O + galactosidase_sp -> 27 H+ + 27 ADP + 27 phosphate + L-serine + 2 L-glutamate + 3 L-asparagine + 2 L-arginine + L-cysteine + L-methionine + 3 L-leucine + L-valine + L-isoleucine + 2 L-lysine + 3 L-proline + L-histidine in the cytoplasm. r_galactosidase_SP_degradation, no gene assigned.
- NAD + ribitol -> H+ + NADH + D-ribulose in the cytoplasm. Ribitol:NAD+ 2-oxidoreductase, encoded by KLMA_50296.
- H+ + NADH + D-ribulose -> NAD + ribitol in the cytoplasm. Ribitol:NAD+ 2-oxidoreductase, encoded by KLMA_50296.
- ATP + D-ribulose -> H+ + ADP + D-ribulose 5-phosphate in the cytoplasm. ATP:D-xylulose 5-phosphotransferase, encoded by KLMA_40133.
- ascorbate -> L-xylo-hexulonolactone in the cytoplasm. ascorbate[c]<=>L-xylo-hexulonolactone[c], encoded by KLMA_70261.
- L-xylo-hexulonolactone -> ascorbate in the cytoplasm. ascorbate[c]<=>L-xylo-hexulonolactone[c], encoded by KLMA_70261.
- L-xylo-hexulonolactone + hydrogen peroxide -> L-gulono-1,4-lactone + oxygen in the cytoplasm. L-gulono-1,4-lactone:oxygen 2-oxidoreductase, encoded by KLMA_70261.
- L-gulono-1,4-lactone + oxygen -> L-xylo-hexulonolactone + hydrogen peroxide in the cytoplasm. L-gulono-1,4-lactone:oxygen 2-oxidoreductase, encoded by KLMA_70261.
- NAD + (R,R)-2,3-butanediol -> H+ + NADH + (R)-acetoin in the cytoplasm. (R,R)-Butane-2,3-diol:NAD+ oxidoreductase, encoded by KLMA_50016.
- H+ + NADH + (R)-acetoin -> NAD + (R,R)-2,3-butanediol in the cytoplasm. (R,R)-Butane-2,3-diol:NAD+ oxidoreductase, encoded by KLMA_50016.
- NAD + (R,R)-2,3-butanediol -> H+ + NADH + (R)-acetoin in the cytoplasm. (R,R)-Butane-2,3-diol:NAD+ oxidoreductase, encoded by KLMA_50017.
- H+ + NADH + (R)-acetoin -> NAD + (R,R)-2,3-butanediol in the cytoplasm. (R,R)-Butane-2,3-diol:NAD+ oxidoreductase, encoded by KLMA_50017.
- NAD + (R)-acetoin -> H+ + NADH + diacetyl in the cytoplasm. (R)-Acetoin:NAD+ oxidoreductase, encoded by KLMA_50016.
- H+ + NADH + diacetyl -> NAD + (R)-acetoin in the cytoplasm. (R)-Acetoin:NAD+ oxidoreductase, encoded by KLMA_50016.
- NAD + (R)-acetoin -> H+ + NADH + diacetyl in the cytoplasm. (R)-Acetoin:NAD+ oxidoreductase, encoded by KLMA_50017.
- H+ + NADH + diacetyl -> NAD + (R)-acetoin in the cytoplasm. (R)-Acetoin:NAD+ oxidoreductase, encoded by KLMA_50017.
- H+ + FAD + octanoyl-CoA -> FADH2 + trans-oct-2-enoyl-CoA in the cytoplasm. Octanoyl-CoA:oxygen 2-oxidoreductase, encoded by KLMA_60029.
- H+ + FAD + octanoyl-CoA -> FADH2 + trans-oct-2-enoyl-CoA in the cytoplasm. Octanoyl-CoA:oxygen 2-oxidoreductase, encoded by KLMA_20263.
- H+ + FAD + hexanoyl-CoA -> FADH2 + trans-hex-2-enoyl-CoA in the cytoplasm. Hexanoyl-CoA:(acceptor) 2,3-oxidoreductase, encoded by KLMA_60029.
- H+ + FAD + hexanoyl-CoA -> FADH2 + trans-hex-2-enoyl-CoA in the cytoplasm. Hexanoyl-CoA:(acceptor) 2,3-oxidoreductase, encoded by KLMA_20263.
- H+ + FAD + decanoyl-CoA -> FADH2 + trans-dec-2-enoyl-CoA in the cytoplasm. Decanoyl-CoA:(acceptor) 2,3-oxidoreductase, encoded by KLMA_60029.
- H+ + FAD + decanoyl-CoA -> FADH2 + trans-dec-2-enoyl-CoA in the cytoplasm. Decanoyl-CoA:(acceptor) 2,3-oxidoreductase, encoded by KLMA_20263.
- ATP + bicarbonate + holo-[carboxylase] -> H+ + ADP + phosphate + carboxybiotin-carboxyl-carrier protein in the mitochondrion. biotin-carboxyl-carrier-protein:carbon-dioxide ligase (ADP-forming), encoded by KLMA_60469.
- H+ + ADP + phosphate + carboxybiotin-carboxyl-carrier protein -> ATP + bicarbonate + holo-[carboxylase] in the mitochondrion. biotin-carboxyl-carrier-protein:carbon-dioxide ligase (ADP-forming), encoded by KLMA_60469.
- H2O + 2 ATP + bicarbonate + L-glutamine -> 2 H+ + 2 ADP + phosphate + carbamoyl phosphate + L-glutamate in the mitochondrion. hydrogen-carbonate:L-glutamine amido-ligase (ADP-forming, carbamate-phosphorylating), encoded by KLMA_60286 and KLMA_80178.
- 2 H+ + 2 ADP + phosphate + carbamoyl phosphate -> 2 ATP + ammonium + bicarbonate in the mitochondrion. 2 ATP[m]+bicarbonate[m]+ammonium[m]<=>2 ADP[m]+carbamoyl phosphate[m]+phosphate[m], encoded by KLMA_60286.
- H2O + 2 ATP + bicarbonate + L-glutamine -> 2 H+ + 2 ADP + phosphate + carbamoyl phosphate + L-glutamate in the mitochondrion. hydrogen-carbonate:L-glutamine amido-ligase (ADP-forming, carbamate-phosphorylating), encoded by KLMA_60037.
- 2 H+ + 2 ADP + phosphate + carbamoyl phosphate -> 2 ATP + ammonium + bicarbonate in the mitochondrion. 2 ATP[m]+bicarbonate[m]+ammonium[m]<=>2 ADP[m]+carbamoyl phosphate[m]+phosphate[m], encoded by KLMA_80178.
- 2 ATP + ammonium + bicarbonate -> 2 H+ + 2 ADP + phosphate + carbamoyl phosphate in the mitochondrion. 2 ATP[m]+bicarbonate[m]+ammonium[m]<=>2 ADP[m]+carbamoyl phosphate[m]+phosphate[m], encoded by KLMA_60286.
- 2 H+ + 2 ADP + phosphate + carbamoyl phosphate -> 2 ATP + ammonium + bicarbonate in the mitochondrion. 2 ATP[m]+bicarbonate[m]+ammonium[m]<=>2 ADP[m]+carbamoyl phosphate[m]+phosphate[m], encoded by KLMA_60037.
- 2 ATP + ammonium + bicarbonate -> 2 H+ + 2 ADP + phosphate + carbamoyl phosphate in the mitochondrion. 2 ATP[m]+bicarbonate[m]+ammonium[m]<=>2 ADP[m]+carbamoyl phosphate[m]+phosphate[m], encoded by KLMA_80178.
- 2 ATP + ammonium + bicarbonate -> 2 H+ + 2 ADP + phosphate + carbamoyl phosphate in the mitochondrion. 2 ATP[m]+bicarbonate[m]+ammonium[m]<=>2 ADP[m]+carbamoyl phosphate[m]+phosphate[m], encoded by KLMA_60037.
- ATP + bicarbonate + L-threonine -> H2O + diphosphate + TC-AMP in the mitochondrion. threonylcarbamoyladenylate synthase in mitochondrion, no gene assigned.
- H2O + palmitoyl-CoA -> H+ + CoA + palmitate in the mitochondrion. Palmitoyl-CoA hydrolase, encoded by KLMA_60086.
- NAD + 3alpha,7alpha,24-trihydroxy-5beta-cholestanoyl-CoA -> H+ + NADH + 3alpha,7alpha-dihydroxy-5beta-24-oxocholestanoyl-CoA in the cytoplasm. 3alpha,7alpha,24-trihydroxy-5beta-cholestanoyl-CoA:NAD+ oxidoreductase, encoded by KLMA_70426.
- H+ + NADH + 3alpha,7alpha-dihydroxy-5beta-24-oxocholestanoyl-CoA -> NAD + 3alpha,7alpha,24-trihydroxy-5beta-cholestanoyl-CoA in the cytoplasm. 3alpha,7alpha,24-trihydroxy-5beta-cholestanoyl-CoA:NAD+ oxidoreductase, encoded by KLMA_70426.
- NAD + 3alpha,7alpha,24-trihydroxy-5beta-cholestanoyl-CoA -> H+ + NADH + 3alpha,7alpha-dihydroxy-5beta-24-oxocholestanoyl-CoA in the cytoplasm. 3alpha,7alpha,24-trihydroxy-5beta-cholestanoyl-CoA:NAD+ oxidoreductase, encoded by KLMA_30357.
- H+ + NADH + 3alpha,7alpha-dihydroxy-5beta-24-oxocholestanoyl-CoA -> NAD + 3alpha,7alpha,24-trihydroxy-5beta-cholestanoyl-CoA in the cytoplasm. 3alpha,7alpha,24-trihydroxy-5beta-cholestanoyl-CoA:NAD+ oxidoreductase, encoded by KLMA_30357.
- NAD + 3alpha,7alpha,12alpha,24-tetrahydroxy-5beta-cholestanoyl-CoA -> H+ + NADH + 3alpha,7alpha,12alpha-trihydroxy-5beta-24-oxocholestanoyl-CoA in the cytoplasm. 3alpha,7alpha,12alpha,24-tetrahydroxy-5beta-cholestanoyl-CoA:NAD+ oxidoreductase, encoded by KLMA_70426.
- H+ + NADH + 3alpha,7alpha,12alpha-trihydroxy-5beta-24-oxocholestanoyl-CoA -> NAD + 3alpha,7alpha,12alpha,24-tetrahydroxy-5beta-cholestanoyl-CoA in the cytoplasm. 3alpha,7alpha,12alpha,24-tetrahydroxy-5beta-cholestanoyl-CoA:NAD+ oxidoreductase, encoded by KLMA_70426.
- 1-acylglycerophosphocholine[endoplasmic reticulum] + fatty acid[endoplasmic reticulum] -> H2O[endoplasmic reticulum] + phosphatidylcholine[endoplasmic reticulum]. Phosphatidylcholine 2-acylhydrolase, encoded by KLMA_10402.
- H2O[endoplasmic reticulum] + phosphatidylcholine[endoplasmic reticulum] -> 1-acylglycerophosphocholine[endoplasmic reticulum] + fatty acid[endoplasmic reticulum]. Phosphatidylcholine 2-acylhydrolase, encoded by KLMA_10402.
- H2O[endoplasmic reticulum] + G00171[endoplasmic reticulum] -> D-glucose[endoplasmic reticulum] + G00010[endoplasmic reticulum]. G00171[r]+H2O[r]<=>D-glucose[r]+G00010[r], encoded by KLMA_20272.
- D-glucose[endoplasmic reticulum] + G00010[endoplasmic reticulum] -> H2O[endoplasmic reticulum] + G00171[endoplasmic reticulum]. G00171[r]+H2O[r]<=>D-glucose[r]+G00010[r], encoded by KLMA_20272.
- H2O[endoplasmic reticulum] + oxidized flavoprotein[endoplasmic reticulum] + paraoxon[endoplasmic reticulum] + polysulphur[endoplasmic reticulum] -> oxygen[endoplasmic reticulum] + reduced flavoprotein[endoplasmic reticulum] + parathion[endoplasmic reticulum]. Parathion,reduced-flavoprotein:oxygen oxidoreductase, encoded by KLMA_10298.
- melatonin[endoplasmic reticulum] + oxygen[endoplasmic reticulum] + reduced flavoprotein[endoplasmic reticulum] -> H2O[endoplasmic reticulum] + 6-hydroxymelatonin[endoplasmic reticulum] + oxidized flavoprotein[endoplasmic reticulum]. substrate,reduced-flaboprotein:oxygen oxidoreductase (RH-hydroxylating or -epoxidizing), encoded by KLMA_10298.
- 1,2-diacyl-sn-glycerol[endoplasmic reticulum] + H2O[endoplasmic reticulum] -> fatty acid[endoplasmic reticulum] + 2-acylglycerol[endoplasmic reticulum]. 1,2-Diacyl-sn-glycerol acylhydrolase, encoded by KLMA_30505.
- 2-acylglycerol[endoplasmic reticulum] + acyl-CoA[endoplasmic reticulum] -> diglyceride[endoplasmic reticulum] + coenzyme A[endoplasmic reticulum]. 2-acylglycerol[r]+acyl-CoA[r] => coenzyme A[r]+diglyceride[r], encoded by KLMA_20208.
- 1,2-diacyl-sn-glycerol[endoplasmic reticulum] + H2O[endoplasmic reticulum] -> fatty acid[endoplasmic reticulum] + 2-acylglycerol[endoplasmic reticulum]. 1,2-Diacyl-sn-glycerol acylhydrolase, encoded by KLMA_60413.
- 1,2-diacyl-sn-glycerol[endoplasmic reticulum] + H2O[endoplasmic reticulum] -> fatty acid[endoplasmic reticulum] + 2-acylglycerol[endoplasmic reticulum]. 1,2-Diacyl-sn-glycerol acylhydrolase, encoded by KLMA_60415.
- 1,2-diacyl-sn-glycerol[endoplasmic reticulum] + H2O[endoplasmic reticulum] -> fatty acid[endoplasmic reticulum] + 2-acylglycerol[endoplasmic reticulum]. 1,2-Diacyl-sn-glycerol acylhydrolase, encoded by KLMA_60426.
- 1,2-diacyl-sn-glycerol[endoplasmic reticulum] + H2O[endoplasmic reticulum] -> fatty acid[endoplasmic reticulum] + 2-acylglycerol[endoplasmic reticulum]. 1,2-Diacyl-sn-glycerol acylhydrolase, encoded by KLMA_10741.
- 1,2-diacyl-sn-glycerol[endoplasmic reticulum] + H2O[endoplasmic reticulum] -> fatty acid[endoplasmic reticulum] + 2-acylglycerol[endoplasmic reticulum]. 1,2-Diacyl-sn-glycerol acylhydrolase, encoded by KLMA_10124.
- 1,2-diacyl-sn-glycerol[endoplasmic reticulum] + H2O[endoplasmic reticulum] -> fatty acid[endoplasmic reticulum] + 2-acylglycerol[endoplasmic reticulum]. 1,2-Diacyl-sn-glycerol acylhydrolase, encoded by KLMA_10508.
- 1,2-diacyl-sn-glycerol[endoplasmic reticulum] + H2O[endoplasmic reticulum] -> fatty acid[endoplasmic reticulum] + 2-acylglycerol[endoplasmic reticulum]. 1,2-Diacyl-sn-glycerol acylhydrolase, encoded by KLMA_10402.
- oxygen[endoplasmic reticulum] + reduced flavoprotein[endoplasmic reticulum] + parathion[endoplasmic reticulum] -> H2O[endoplasmic reticulum] + oxidized flavoprotein[endoplasmic reticulum] + paraoxon[endoplasmic reticulum] + polysulphur[endoplasmic reticulum]. Parathion,reduced-flavoprotein:oxygen oxidoreductase, encoded by KLMA_10298.
- H2O + leukotriene A4 -> leukotriene B4 in the cytoplasm. (7E,9E,11Z,14Z)-(5S,6S)-5,6-Epoxyicosa-7,9,11,14-tetraenoate hydrolase, encoded by KLMA_80149.
- leukotriene B4 -> H2O + leukotriene A4 in the cytoplasm. (7E,9E,11Z,14Z)-(5S,6S)-5,6-Epoxyicosa-7,9,11,14-tetraenoate hydrolase, encoded by KLMA_80149.
- H2O + leukotriene A4 -> leukotriene B4 in the mitochondrion. (7E,9E,11Z,14Z)-(5S,6S)-5,6-Epoxyicosa-7,9,11,14-tetraenoate hydrolase, encoded by KLMA_80149.
- leukotriene B4 -> H2O + leukotriene A4 in the mitochondrion. (7E,9E,11Z,14Z)-(5S,6S)-5,6-Epoxyicosa-7,9,11,14-tetraenoate hydrolase, encoded by KLMA_80149.
- 3-hydroxy-OPC8-CoA -> H2O + trans-2-enoyl-OPC8-CoA in the cytoplasm. 3-hydroxy-OPC8-CoA[c]<=>H2O[c]+trans-2-enoyl-OPC8-CoA[c], encoded by KLMA_70426.
- H2O + trans-2-enoyl-OPC8-CoA -> 3-hydroxy-OPC8-CoA in the cytoplasm. 3-hydroxy-OPC8-CoA[c]<=>H2O[c]+trans-2-enoyl-OPC8-CoA[c], encoded by KLMA_70426.
- NAD + 3-hydroxy-OPC8-CoA -> H+ + NADH + 3-oxo-OPC8-CoA in the cytoplasm. 3-hydroxy-OPC8-CoA[c]+NAD[c]<=>3-oxo-OPC8-CoA[c]+H+[c]+NADH[c], encoded by KLMA_70426.
- H+ + NADH + 3-oxo-OPC8-CoA -> NAD + 3-hydroxy-OPC8-CoA in the cytoplasm. 3-hydroxy-OPC8-CoA[c]+NAD[c]<=>3-oxo-OPC8-CoA[c]+H+[c]+NADH[c], encoded by KLMA_70426.
- NAD + 3-hydroxy-OPC8-CoA -> H+ + NADH + 3-oxo-OPC8-CoA in the cytoplasm. 3-hydroxy-OPC8-CoA[c]+NAD[c]<=>3-oxo-OPC8-CoA[c]+H+[c]+NADH[c], encoded by KLMA_30357.
- H+ + NADH + 3-oxo-OPC8-CoA -> NAD + 3-hydroxy-OPC8-CoA in the cytoplasm. 3-hydroxy-OPC8-CoA[c]+NAD[c]<=>3-oxo-OPC8-CoA[c]+H+[c]+NADH[c], encoded by KLMA_30357.
- 3-hydroxy-OPC6-CoA -> H2O + trans-2-enoyl-OPC6-CoA in the cytoplasm. 3-hydroxy-OPC6-CoA[c]<=>H2O[c]+trans-2-enoyl-OPC6-CoA[c], encoded by KLMA_70426.
- H2O + trans-2-enoyl-OPC6-CoA -> 3-hydroxy-OPC6-CoA in the cytoplasm. 3-hydroxy-OPC6-CoA[c]<=>H2O[c]+trans-2-enoyl-OPC6-CoA[c], encoded by KLMA_70426.
- NAD + 3-hydroxy-OPC6-CoA -> H+ + NADH + 3-oxo-OPC6-CoA in the cytoplasm. 3-hydroxy-OPC6-CoA[c]+NAD[c]<=>3-oxo-OPC6-CoA[c]+H+[c]+NADH[c], encoded by KLMA_70426.
- H+ + NADH + 3-oxo-OPC6-CoA -> NAD + 3-hydroxy-OPC6-CoA in the cytoplasm. 3-hydroxy-OPC6-CoA[c]+NAD[c]<=>3-oxo-OPC6-CoA[c]+H+[c]+NADH[c], encoded by KLMA_70426.
- NAD + 3-hydroxy-OPC6-CoA -> H+ + NADH + 3-oxo-OPC6-CoA in the cytoplasm. 3-hydroxy-OPC6-CoA[c]+NAD[c]<=>3-oxo-OPC6-CoA[c]+H+[c]+NADH[c], encoded by KLMA_30357.
- H+ + NADH + 3-oxo-OPC6-CoA -> NAD + 3-hydroxy-OPC6-CoA in the cytoplasm. 3-hydroxy-OPC6-CoA[c]+NAD[c]<=>3-oxo-OPC6-CoA[c]+H+[c]+NADH[c], encoded by KLMA_30357.
- 3-hydroxy-OPC4-CoA -> H2O + trans-2-enoyl-OPC4-CoA in the cytoplasm. 3-hydroxy-OPC4-CoA[c]<=>H2O[c]+trans-2-enoyl-OPC4-CoA[c], encoded by KLMA_70426.
- H2O + trans-2-enoyl-OPC4-CoA -> 3-hydroxy-OPC4-CoA in the cytoplasm. 3-hydroxy-OPC4-CoA[c]<=>H2O[c]+trans-2-enoyl-OPC4-CoA[c], encoded by KLMA_70426.
- NAD + 3-hydroxy-OPC4-CoA -> H+ + NADH + 3-oxo-OPC4-CoA in the cytoplasm. 3-hydroxy-OPC4-CoA[c]+NAD[c]<=>3-oxo-OPC4-CoA[c]+H+[c]+NADH[c], encoded by KLMA_70426.
- H+ + NADH + 3-oxo-OPC4-CoA -> NAD + 3-hydroxy-OPC4-CoA in the cytoplasm. 3-hydroxy-OPC4-CoA[c]+NAD[c]<=>3-oxo-OPC4-CoA[c]+H+[c]+NADH[c], encoded by KLMA_70426.
- NAD + 3-hydroxy-OPC4-CoA -> H+ + NADH + 3-oxo-OPC4-CoA in the cytoplasm. 3-hydroxy-OPC4-CoA[c]+NAD[c]<=>3-oxo-OPC4-CoA[c]+H+[c]+NADH[c], encoded by KLMA_30357.
- H+ + NADH + 3-oxo-OPC4-CoA -> NAD + 3-hydroxy-OPC4-CoA in the cytoplasm. 3-hydroxy-OPC4-CoA[c]+NAD[c]<=>3-oxo-OPC4-CoA[c]+H+[c]+NADH[c], encoded by KLMA_30357.
- H+ + FAD + (6Z,9Z,12Z,15Z,18Z,21Z)-tetracosahexaenoyl-CoA -> FADH2 + (2E,6Z,9Z,12Z,15Z,18Z,21Z)-tetracosahepta-2,6,9,12,15,18,21-enoyl-CoA in the mitochondrion. (6Z,9Z,12Z,15Z,18Z,21Z)-tetracosahexaenoyl-CoA[m]+FAD[m]<=>(2E,6Z,9Z,12Z,15Z,18Z,21Z)-tetracosahepta-2,6,9,12,15,18,21-enoyl-CoA[m]+FADH2[m], encoded by KLMA_20263.
- FADH2 + (2E,6Z,9Z,12Z,15Z,18Z,21Z)-tetracosahepta-2,6,9,12,15,18,21-enoyl-CoA -> H+ + FAD + (6Z,9Z,12Z,15Z,18Z,21Z)-tetracosahexaenoyl-CoA in the mitochondrion. (6Z,9Z,12Z,15Z,18Z,21Z)-tetracosahexaenoyl-CoA[m]+FAD[m]<=>(2E,6Z,9Z,12Z,15Z,18Z,21Z)-tetracosahepta-2,6,9,12,15,18,21-enoyl-CoA[m]+FADH2[m], encoded by KLMA_20263.
- H+ + FAD + (6Z,9Z,12Z,15Z,18Z)-tetracosapentaenoyl-CoA -> FADH2 + (2E,6Z,9Z,12Z,15Z,18Z)-tetracosahexa-2,6,9,12,15,18-enoyl-CoA in the mitochondrion. (6Z,9Z,12Z,15Z,18Z)-tetracosapentaenoyl-CoA[m]+FAD[m]<=>(2E,6Z,9Z,12Z,15Z,18Z)-tetracosahexa-2,6,9,12,15,18-enoyl-CoA[m]+FADH2[m], encoded by KLMA_20263.
- FADH2 + (2E,6Z,9Z,12Z,15Z,18Z)-tetracosahexa-2,6,9,12,15,18-enoyl-CoA -> H+ + FAD + (6Z,9Z,12Z,15Z,18Z)-tetracosapentaenoyl-CoA in the mitochondrion. (6Z,9Z,12Z,15Z,18Z)-tetracosapentaenoyl-CoA[m]+FAD[m]<=>(2E,6Z,9Z,12Z,15Z,18Z)-tetracosahexa-2,6,9,12,15,18-enoyl-CoA[m]+FADH2[m], encoded by KLMA_20263.
- H2O + eicosanoyl-CoA -> H+ + CoA + icosanoic acid in the mitochondrion. Icosanoyl-CoA hydrolase, encoded by KLMA_60086.
- H+ + CoA + icosanoic acid -> H2O + eicosanoyl-CoA in the mitochondrion. Icosanoyl-CoA hydrolase, encoded by KLMA_60086.
- H2O + (9Z,12Z,15Z)-octadecatrienoyl-CoA -> H+ + CoA + (9Z,12Z,15Z)-octadecatrienoic acid in the mitochondrion. (9Z,12Z,15Z)-octadecatrienoyl-CoA[m]+H2O[m]<=>(9Z,12Z,15Z)-octadecatrienoic acid[m]+coenzyme A[m], encoded by KLMA_60086.
- H+ + CoA + (9Z,12Z,15Z)-octadecatrienoic acid -> H2O + (9Z,12Z,15Z)-octadecatrienoyl-CoA in the mitochondrion. (9Z,12Z,15Z)-octadecatrienoyl-CoA[m]+H2O[m]<=>(9Z,12Z,15Z)-octadecatrienoic acid[m]+coenzyme A[m], encoded by KLMA_60086.
- H2O + (5Z,8Z,11Z,14Z,17Z)-icosapentaenoyl-CoA -> H+ + CoA + (5Z,8Z,11Z,14Z,17Z)-icosapentaenoic acid in the mitochondrion. (5Z,8Z,11Z,14Z,17Z)-icosapentaenoyl-CoA[m]+H2O[m]<=>(5Z,8Z,11Z,14Z,17Z)-icosapentaenoic acid[m]+coenzyme A[m], encoded by KLMA_60086.
- H+ + CoA + (5Z,8Z,11Z,14Z,17Z)-icosapentaenoic acid -> H2O + (5Z,8Z,11Z,14Z,17Z)-icosapentaenoyl-CoA in the mitochondrion. (5Z,8Z,11Z,14Z,17Z)-icosapentaenoyl-CoA[m]+H2O[m]<=>(5Z,8Z,11Z,14Z,17Z)-icosapentaenoic acid[m]+coenzyme A[m], encoded by KLMA_60086.
- H2O + (4Z,7Z,10Z,13Z,16Z,19Z)-docosahexaenoyl-CoA -> H+ + CoA + (4Z,7Z,10Z,13Z,16Z,19Z)-docosahexaenoic acid in the mitochondrion. (4Z,7Z,10Z,13Z,16Z,19Z)-docosahexaenoyl-CoA[m]+H2O[m]<=>(4Z,7Z,10Z,13Z,16Z,19Z)-docosahexaenoic acid[m]+coenzyme A[m], encoded by KLMA_60086.
- H+ + CoA + (4Z,7Z,10Z,13Z,16Z,19Z)-docosahexaenoic acid -> H2O + (4Z,7Z,10Z,13Z,16Z,19Z)-docosahexaenoyl-CoA in the mitochondrion. (4Z,7Z,10Z,13Z,16Z,19Z)-docosahexaenoyl-CoA[m]+H2O[m]<=>(4Z,7Z,10Z,13Z,16Z,19Z)-docosahexaenoic acid[m]+coenzyme A[m], encoded by KLMA_60086.
- H2O + gamma-linolenoyl-CoA -> H+ + CoA + (6Z,9Z,12Z)-octadecatrienoic acid in the mitochondrion. gamma-linolenoyl-CoA[m]+H2O[m]<=>(6Z,9Z,12Z)-octadecatrienoic acid[m]+coenzyme A[m], encoded by KLMA_60086.
- H+ + CoA + (6Z,9Z,12Z)-octadecatrienoic acid -> H2O + gamma-linolenoyl-CoA in the mitochondrion. gamma-linolenoyl-CoA[m]+H2O[m]<=>(6Z,9Z,12Z)-octadecatrienoic acid[m]+coenzyme A[m], encoded by KLMA_60086.
- H2O + 8,11,14-eicosatrienoyl-CoA -> H+ + CoA + (8Z,11Z,14Z)-icosatrienoic acid in the mitochondrion. 8,11,14-eicosatrienoyl-CoA[m]+H2O[m]<=>(8Z,11Z,14Z)-icosatrienoic acid[m]+coenzyme A[m], encoded by KLMA_60086.
- H+ + CoA + (8Z,11Z,14Z)-icosatrienoic acid -> H2O + 8,11,14-eicosatrienoyl-CoA in the mitochondrion. 8,11,14-eicosatrienoyl-CoA[m]+H2O[m]<=>(8Z,11Z,14Z)-icosatrienoic acid[m]+coenzyme A[m], encoded by KLMA_60086.
- H2O + arachidonyl-CoA -> H+ + CoA + arachidonate in the mitochondrion. arachidonyl-CoA[m]+H2O[m]<=>arachidonate[m]+coenzyme A[m], encoded by KLMA_60086.
- H+ + CoA + arachidonate -> H2O + arachidonyl-CoA in the mitochondrion. arachidonyl-CoA[m]+H2O[m]<=>arachidonate[m]+coenzyme A[m], encoded by KLMA_60086.
- 2 H+ + H2O + (-)-ureidoglycolate -> CO2 + 2 ammonium + glyoxylate in the cytoplasm. (S)-ureidoglycolate amidohydrolase (decarboxylating), encoded by KLMA_10818.
- H2O + allantoate -> (-)-ureidoglycolate + urea in the cytoplasm. Allantoate amidinohydrolase, encoded by KLMA_40512.